# Phosphatidylcholine Biosynthesis PC(12:0/20:0) (SMP0002681, PW002951)

Organism: Saccharomyces cerevisiae
Category: Metabolic

## Summary
Phosphatidyl ethanolamine reacts with S-adenosylmethionine through a phosphatdylethanolamine N-methyltransferase resulting in the release of hydrogen ion and S-adenosylhomocysteine an a PE-NMe. The PE-NMe reacts with S'-adenosylmethionine through a phosphotidyl-N-methylethanolamine N-methyltransferase resulting in the release of hydrogen ion, s-adenosylhomocysteine and PE-NMe2. The PE-NMe2 reacts with s-adenosylmethionine through a phosphotidyl-N-methylethanolamine N-methyltransferase resuilting in the release of hydrogen ion, s-adenosylhomocysteine and PC

## Steps
1. PE(12:0/20:0) + S-Adenosylmethionine => S-Adenosylhomocysteine + Hydrogen Ion + PE-NMe(12:0/20:0); catalyst: Phosphatidylethanolamine N-methyltransferase (CHO2); EC 2.1.1.17
2. PE-NMe(12:0/20:0) + S-Adenosylmethionine => S-Adenosylhomocysteine + Hydrogen Ion + PE-NMe2(12:0/20:0); catalyst: Phosphatidyl-N-methylethanolamine N-methyltransferase (OPI3); EC 2.1.1.17,2.1.1.71
3. PE-NMe2(12:0/20:0) + S-Adenosylmethionine => PC(12:0/20:0) + S-Adenosylhomocysteine + Hydrogen Ion; catalyst: Phosphatidyl-N-methylethanolamine N-methyltransferase (OPI3)

## Proteins
Phosphatidyl-N-methylethanolamine N-methyltransferase (OPI3, P05375); Phosphatidylethanolamine N-methyltransferase (CHO2, P05374)

## Metabolites
Hydrogen Ion; PC(12:0/20:0); PE(12:0/20:0); PE-NMe(12:0/20:0); PE-NMe2(12:0/20:0); S-Adenosylhomocysteine; S-Adenosylmethionine

## References
PMID 20656373, PMID 11115895, PMID 16246068